Phenylpropanoid biosynthesis in Escherichia coli E110019
Subsystem of AGORA2 Escherichia coli E110019, a genome-scale metabolic model of Escherichia coli E110019, version 2.01. It holds 4 reactions and 2 genes.

- Coniferaldehyde + H2O + NADP+ <=> Ferulate + 2 H+ + NADPH in the cytosol. Coniferyl aldehyde:NADP oxidoreductase, encoded by ECE110019_RS16655 or WP_001299679.1.
- Coniferaldehyde + H2O + NAD+ <=> Ferulate + 2 H+ + NADH in the cytosol. Coniferyl aldehyde:NAD oxidoreductase, encoded by WP_001299679.1 or ECE110019_RS16655.
- H2O + NADP+ + Sinapaldehyde <=> 2 H+ + NADPH + Sinapate in the cytosol. sinapoyl aldehyde:NADP oxidoreductase, encoded by WP_001299679.1 or ECE110019_RS16655.
- H2O + NAD+ + Sinapaldehyde <=> 2 H+ + NADH + Sinapate in the cytosol. sinapoyl aldehyde:NAD oxidoreductase, encoded by WP_001299679.1 or ECE110019_RS16655.